Cardiolipin Biosynthesis CL(a-13:0/i-19:0/i-13:0/i-24:0)[rac] (SMP0524006)

Organism: Mus musculus
Category: Metabolite Pathway / Metabolic

Description
Cardiolipin (CL) is an important component of the inner mitochondrial membrane where it constitutes about 20% of the total lipid composition. It is essential for the optimal function of numerous enzymes that are involved in mitochondrial energy metabolism (Wikipedia). Cardiolipin biosynthesis occurs mainly in the mitochondria, but there also exists an alternative synthesis route for CDP-diacylglycerol that takes place in the endoplasmic reticulum. This second route may supplement this pathway. All membrane-localized enzymes are coloured dark green in the image. First, dihydroxyacetone phosphate (or glycerone phosphate) from glycolysis is used by the cytosolic enzyme glycerol-3-phosphate dehydrogenase [NAD(+)] to synthesize sn-glycerol 3-phosphate. Second, the mitochondrial outer membrane enzyme glycerol-3-phosphate acyltransferase esterifies an acyl-group to the sn-1 position of sn-glycerol 3-phosphate to form 1-acyl-sn-glycerol 3-phosphate (lysophosphatidic acid or LPA). Third, the enzyme 1-acyl-sn-glycerol-3-phosphate acyltransferase converts LPA into phosphatidic acid (PA or 1,2-diacyl-sn-glycerol 3-phosphate) by esterifying an acyl-group to the sn-2 position of the glycerol backbone. PA is then transferred to the inner mitochondrial membrane to continue cardiolipin synthesis. Fourth, magnesium-dependent phosphatidate cytidylyltransferase catalyzes the conversion of PA into CDP-diacylglycerol. Fifth, CDP-diacylglycerol--glycerol-3-phosphate 3-phosphatidyltransferase synthesizes phosphatidylglycerophosphate (PGP). Sixth, phosphatidylglycerophosphatase and protein-tyrosine phosphatase dephosphorylates PGP to form phosphatidylglycerol (PG). Last, cardiolipin synthase catalyzes the synthesis of cardiolipin by transferring a phosphatidyl group from a second CDP-diacylglycerol to PG. It requires a divalent metal cation cofactor.

Reactions among these elements
1. Dihydroxyacetone phosphate + NADH => Glycerol 3-phosphate + NAD; catalyst: Glycerol-3-phosphate dehydrogenase [NAD(+)], cytoplasmic (Gpd1)
2. Anteisotridecanoyl-CoA + Glycerol 3-phosphate => Coenzyme A + LysoPA(a-13:0/0:0); catalyst: Glycerol-3-phosphate acyltransferase
3. LysoPA(a-13:0/0:0) + Isononadecanoyl-CoA => PA(a-13:0/i-19:0) + Coenzyme A; catalyst: 1-Acyl-sn-glycerol-3-phosphate acyltransferase epsilon
4. Cytidine triphosphate + PA(a-13:0/i-19:0) => Pyrophosphate + CDP-DG(a-13:0/i-19:0); catalyst: Phosphatidate cytidylyltransferase 2
5. CDP-DG(a-13:0/i-19:0) + Glycerol 3-phosphate => PGP(a-13:0/i-19:0) + Cytidine monophosphate; catalyst: CDP-diacylglycerol--glycerol-3-phosphate 3-phosphatidyltransferase, mitochondrial

Proteins
Glycerol-3-phosphate dehydrogenase [NAD(+)], cytoplasmic (Gpd1, P13707); Glycerol-3-phosphate dehydrogenase [NAD(+)], cytoplasmic (Gpd1, Q5DTS5); 1-Acyl-sn-glycerol-3-phosphate acyltransferase epsilon (Agpat5, Q9D1E8); 1-acyl-sn-glycerol-3-phosphate acyltransferase epsilon (Agpat5, Q8CGN6); Phosphatidate cytidylyltransferase 2 (Cds2, Q99L43); Phosphatidate cytidylyltransferase 2 (Cds2, Q6NSU1); CDP-diacylglycerol--glycerol-3-phosphate 3-phosphatidyltransferase, mitochondrial (Pgs1, Q8BHF7); CDP-diacylglycerol--glycerol-3-phosphate 3-phosphatidyltransferase, mitochondrial (Pgs1, Q8R4R7); Phosphatidylglycerophosphatase and protein-tyrosine phosphatase 1 (Ptpmt1, Q66GT5); Phosphatidylglycerophosphatase and protein-tyrosine phosphatase 1 (Ptpmt1, Q9D622); Glycerol-3-phosphate acyltransferase; Cardiolipin synthase

Genes in the diagram
Gpam, Crls1

Metabolites
Anteisotridecanoyl-CoA; CDP-DG(a-13:0/i-19:0); CDP-DG(i-13:0/i-24:0); Coenzyme A; Cytidine monophosphate; Cytidine triphosphate; Dihydroxyacetone phosphate; Glycerol 3-phosphate; Hydrogen Ion; Isononadecanoyl-CoA; LysoPA(a-13:0/0:0); NAD; NADH; PA(a-13:0/i-19:0); PG(16:0/16:0); PGP(a-13:0/i-19:0); Phosphate; Pyrophosphate; Water

References
PMID 3027100, PMID 3755721, PMID 3015943, PMID 1721057, PMID 16682971, PMID 16141072